# Degradation of aromatic compounds - Streptomyces rimosus
KEGG pathway srim01220
Organism: Streptomyces rimosus (Prokaryotes > Bacteria > Actinomycetota > Streptomyces)
Projected from a reference pathway through KEGG orthologs, so not all of it need apply to this organism.
Only part of this genome's gene assignments is listed here.
Class: Pathway map

Microorganisms are known to be capable of degrading diverse chemical substances including man-made chemicals in the environment that are mostly aromatic compounds. This diagram illustrates combination patterns of reaction modules for biodegradation of aromatic compounds, consisting of three main types of ring dihydroxylation modules, followed by meta- or ortho-cleavage modules, together with an optional preprocessing module for converting methyl group to carboxyl group on the aromatic ring.

Xylene degradation, xylene => methylbenzoate (module M00537, partly present):
1. p-Xylene => 4-Methylbenzyl alcohol. Reaction R05288.
2. 4-Methylbenzyl alcohol => p-Tolualdehyde. 4-Methylbenzyl alcohol + NAD+ <=> p-Tolualdehyde + NADH + H+ (R05282, EC 1.1.1.90). Catalysed by aryl-alcohol dehydrogenase: CP984_39340.
3. p-Tolualdehyde => Toluate. p-Tolualdehyde + NADP+ + H2O <=> Toluate + NADPH + H+ (R05289, EC 1.2.1.28). Catalysed by benzaldehyde dehydrogenase (NAD): CP984_08655.
4. New starting compound: o-Xylene => 2-Methylbenzyl alcohol. Reaction R05442.
5. 2-Methylbenzyl alcohol => 2-Methylbenzaldehyde. 2-Methylbenzyl alcohol + NAD+ <=> 2-Methylbenzaldehyde + NADH + H+ (R05348, EC 1.1.1.90). Catalysed by aryl-alcohol dehydrogenase: CP984_39340.
6. 2-Methylbenzaldehyde => o-Toluate. 2-Methylbenzaldehyde + NADP+ + H2O <=> o-Toluate + NADPH + H+ (R05663, EC 1.2.1.28). Catalysed by benzaldehyde dehydrogenase (NAD): CP984_08655.
7. New starting compound: m-Xylene => 3-Methylbenzyl alcohol. Reaction R05443.
8. 3-Methylbenzyl alcohol => 3-Methylbenzaldehyde. 3-Methylbenzyl alcohol + NAD+ <=> 3-Methylbenzaldehyde + NADH + H+ (R05347, EC 1.1.1.90). Catalysed by aryl-alcohol dehydrogenase: CP984_39340.
9. 3-Methylbenzaldehyde => m-Methylbenzoate. 3-Methylbenzaldehyde + NADP+ + H2O <=> m-Methylbenzoate + NADPH + H+ (R05664, EC 1.2.1.28). Catalysed by benzaldehyde dehydrogenase (NAD): CP984_08655.

Toluene degradation, toluene => benzoate (module M00538, partly present):
1. Toluene => Benzyl alcohol. Reaction R02550.
2. Benzyl alcohol => Benzaldehyde. Benzyl alcohol + NAD+ <=> Benzaldehyde + NADH + H+ (R01763, EC 1.1.1.90). Catalysed by aryl-alcohol dehydrogenase: CP984_39340.
3. Benzaldehyde => Benzoate. Benzaldehyde + NAD+ + H2O <=> Benzoate + NADH + H+ (R01419, EC 1.2.1.28). Catalysed by benzaldehyde dehydrogenase (NAD): CP984_08655.

Further reactions:
  2-Hydroxymuconate <=> gamma-Oxalocrotonate (R03966, EC 5.3.2.6). Catalysed by 4-oxalocrotonate tautomerase: CP984_07870, CP984_35920.
  2-Hydroxy-5-methyl-cis,cis-muconate <=> 2-Oxo-5-methyl-cis-muconate (R05389, EC 5.3.2.6). Catalysed by 4-oxalocrotonate tautomerase: CP984_07870, CP984_35920.
  trans-Cinnamate => cis-3-(3-Carboxyethenyl)-3,5-cyclohexadiene-1,2-diol. trans-Cinnamate + Oxygen + NADH + H+ <=> cis-3-(3-Carboxyethenyl)-3,5-cyclohexadiene-1,2-diol + NAD+ (R06783, EC 1.14.12.19). Catalysed by 3-phenylpropionate/trans-cinnamate dioxygenase ferredoxin reductase component: CP984_27840, CP984_30355, CP984_38535; 3-phenylpropionate/trans-cinnamate dioxygenase ferredoxin component: CP984_31405, CP984_35550.
  2-Oxo-2,3-dihydrofuran-5-acetate => 3-Oxoadipate. 2-Oxo-2,3-dihydrofuran-5-acetate + H2O <=> 3-Oxoadipate (R02991, EC 3.1.1.24). Catalysed by 3-oxoadipate enol-lactonase / 4-carboxymuconolactone decarboxylase: pcaC (CP984_07495), pcaC (CP984_08115).
  3,4-Dihydroxybenzoate => 3-Carboxy-cis,cis-muconate. 3,4-Dihydroxybenzoate + Oxygen <=> 3-Carboxy-cis,cis-muconate (R01631, EC 1.13.11.3). Catalysed by protocatechuate 3,4-dioxygenase, alpha subunit: pcaG (CP984_08125); protocatechuate 3,4-dioxygenase, beta subunit: pcaH (CP984_08130), CP984_27675.
  3-Carboxy-cis,cis-muconate => 2-Carboxy-2,5-dihydro-5-oxofuran-2-acetate. 2-Carboxy-2,5-dihydro-5-oxofuran-2-acetate <=> 3-Carboxy-cis,cis-muconate (R03307, EC 5.5.1.2). Catalysed by 3-carboxy-cis,cis-muconate cycloisomerase: pcaB (CP984_08120).
  2-Carboxy-2,5-dihydro-5-oxofuran-2-acetate => 2-Oxo-2,3-dihydrofuran-5-acetate. 2-Carboxy-2,5-dihydro-5-oxofuran-2-acetate <=> 2-Oxo-2,3-dihydrofuran-5-acetate + CO2 (R03470, EC 4.1.1.44). Catalysed by 3-oxoadipate enol-lactonase / 4-carboxymuconolactone decarboxylase: pcaC.
  4-Hydroxybenzoate => 3,4-Dihydroxybenzoate. 4-Hydroxybenzoate + Oxygen + NADPH + H+ <=> 3,4-Dihydroxybenzoate + NADP+ + H2O (R01298, EC 1.14.13.2). Catalysed by p-hydroxybenzoate 3-monooxygenase: CP984_01830, CP984_08110.
  3-Hydroxybenzaldehyde => 3-Hydroxybenzoate. 3-Hydroxybenzaldehyde + NAD+ + H2O <=> 3-Hydroxybenzoate + NADH + H+ (R07667, EC 1.2.1.28). Catalysed by benzaldehyde dehydrogenase (NAD): CP984_08655.
  Phenol => 4-Hydroxybenzoate. 4-Hydroxybenzoate <=> Phenol + CO2 (R01238, EC 4.1.1.61). Catalysed by flavin prenyltransferase: CP984_21690.
  Phenylpropanoate => cis-3-(Carboxy-ethyl)-3,5-cyclo-hexadiene-1,2-diol. Phenylpropanoate + Oxygen + NADH + H+ <=> cis-3-(Carboxy-ethyl)-3,5-cyclo-hexadiene-1,2-diol + NAD+ (R06782, EC 1.14.12.19). Catalysed by 3-phenylpropionate/trans-cinnamate dioxygenase ferredoxin reductase component: CP984_27840, CP984_30355, CP984_38535; 3-phenylpropionate/trans-cinnamate dioxygenase ferredoxin component: CP984_31405, CP984_35550.
  1-Hydroxymethylnaphthalene => 1-Naphthaldehyde. 1-Hydroxymethylnaphthalene + NAD+ <=> 1-Naphthaldehyde + NADH + H+ (R06917, EC 1.1.1.1). Catalysed by S-(hydroxymethyl)glutathione dehydrogenase / alcohol dehydrogenase: CP984_28775, CP984_32700.
  (2-Naphthyl)methanol => 2-Naphthaldehyde. (2-Naphthyl)methanol + NAD+ <=> 2-Naphthaldehyde + NADH + H+ (R06927, EC 1.1.1.1). Catalysed by S-(hydroxymethyl)glutathione dehydrogenase / alcohol dehydrogenase: CP984_28775, CP984_32700.
